De Novo Triacylglycerol Biosynthesis TG(10:0/19:0/i-21:0) (SMP0101390, PW102430)

Organism: Mus musculus
Category: Metabolic

Summary
A triglyceride (TG, triacylglycerol, TAG, or triacylglyceride) is an ester derived from glycerol and three fatty acids. Triglycerides are the main constituents of body fat in humans and other animals, as well as vegetable fat. They are also present in the blood to enable the bidirectional transference of adipose fat and blood glucose from the liver, and are a major component of human skin oils (Wikipedia). De novo biosynthesis of triglycerides is also known as the phosphatidic acid pathway, and it is mainly associated with the liver and adipose tissue. All membrane-localized enzymes are coloured dark green in the image. First, dihydroxyacetone phosphate (or glycerone phosphate) from glycolysis is used by the cytosolic enzyme glycerol-3-phosphate dehydrogenase [NAD(+)] to synthesize sn-glycerol 3-phosphate. Second, the mitochondrial outer membrane enzyme glycerol-3-phosphate acyltransferase esterifies an acyl-group to the sn-1 position of sn-glycerol 3-phosphate to form 1-acyl-sn-glycerol 3-phosphate (lysophosphatidic acid or LPA). The next three steps are localized to the endoplasmic reticulum membrane. The enzyme 1-acyl-sn-glycerol-3-phosphate acyltransferase converts LPA into phosphatidic acid (1,2-diacyl-sn-glycerol 3-phosphate) by esterifying an acyl-group to the sn-2 position of the glycerol backbone. Next, magnesium-dependent phosphatidate phosphatase catalyzes the conversion of phosphatidic acid into diacylglycerol. Last, the enzyme diacylglycerol O-acyltransferase synthesizes triacylglycerol from diacylglycerol and a fatty acyl-CoA.

Proteins
Diacylglycerol O-acyltransferase 1 (Dgat1, Q9Z2A7); Glycerol-3-phosphate acyltransferase 1, mitochondrial (Gpam, Q61586); Phosphatidate phosphatase LPIN1 (Lpin1, Q91ZP3); 1-acyl-sn-glycerol-3-phosphate acyltransferase beta (Agpat2, Q8K3K7); Glycerol-3-phosphate dehydrogenase [NAD(+)], cytoplasmic (Gpd1, P13707)

Metabolites
Coenzyme A; DG(10:0/19:0/0:0); Decanoyl-CoA; Dihydroxyacetone phosphate; Glycerol 3-phosphate; Hydrogen Ion; Isoheneicosanoyl-CoA; LPA(10:0/0:0); NAD; NADH; Nonadecanoyl-CoA; PA(10:0/19:0); Phosphate; TG(10:0/19:0/i-21:0); Water

Steps
1. NADH + Dihydroxyacetone phosphate + Hydrogen Ion => NAD + Glycerol 3-phosphate; catalysed by Glycerol-3-phosphate dehydrogenase [NAD(+)], cytoplasmic (Gpd1)
2. Decanoyl-CoA + Glycerol 3-phosphate => Coenzyme A + LPA(10:0/0:0); catalysed by Glycerol-3-phosphate acyltransferase 1, mitochondrial (Gpam)
3. Transport: LPA(10:0/0:0) [Mitochondrial Outer Membrane] => LPA(10:0/0:0) [Endoplasmic Reticulum Membrane]
4. Nonadecanoyl-CoA + LPA(10:0/0:0) => Coenzyme A + PA(10:0/19:0); catalysed by 1-acyl-sn-glycerol-3-phosphate acyltransferase beta (Agpat2)
5. Water + PA(10:0/19:0) => Phosphate + DG(10:0/19:0/0:0); catalysed by Phosphatidate phosphatase LPIN1 (Lpin1)
6. Isoheneicosanoyl-CoA + DG(10:0/19:0/0:0) => Coenzyme A + TG(10:0/19:0/i-21:0); catalysed by Diacylglycerol O-acyltransferase 1 (Dgat1)

Linked pathways
Glycolysis via Dihydroxyacetone phosphate